One subsystem of AGORA2 Escherichia coli STEC EH250, a genome-scale metabolic model of Escherichia coli STEC EH250, version 2.01: 9 reactions and 10 genes.

reaction | equation | compartment | EC | gene rule | PMID
(S)-3-Hydroxybutanoyl-coa[c] 3-epimerase | (S)-3-hydroxybutanoyl-CoA(4-) ⇌ (R)-3-hydroxybutanoyl-CoA(4-) | cytosol | 5.1.2.3 | ECSTECEH250_RS10620 or ECSTECEH250_RS03060 | -
Acetyl-CoA:acetoacetyl-CoA transferase, reversible | Acetoacetyl-CoA + Acetate ⇌ Acetoacetate + Acetyl-CoA | cytosol | 2.8.3.8 | (ECSTECEH250_RS11230 or ECSTECEH250_RS14080) and (ECSTECEH250_RS11225 or ECSTECEH250_RS14080) | -
(R)-3-Hydroxybutanoate:NAD+ oxidoreductase | (R)-3-hydroxybutyrate + NAD+ ⇌ Acetoacetate + H+ + NADH | cytosol | 1.1.1.30 | ECSTECEH250_RS08930 | -
Acetyl-CoA:butyrate-CoA transferase, reversible | Acetate + Butanoyl-CoA ⇌ Acetyl-CoA + Butyrate | cytosol | 2.8.3.8 | (ECSTECEH250_RS11225 or ECSTECEH250_RS14080) and (ECSTECEH250_RS14080 or ECSTECEH250_RS11230) | -
glutaryl-CoA dehydrogenase | FAD + glutaryl-CoA(5-) + H+ → crotonoyl-CoA(4-) + CO2 + FADH2 | cytosol | 1.3.8.6 | - | -
acyl-CoA dehydrogenase (butanoyl-CoA) | crotonoyl-CoA(4-) + H+ + NADH ⇌ Butanoyl-CoA + NAD+ | cytosol | 1.3.8.1 | ECSTECEH250_RS22060 | -
malate decarboxylating oxidoreductase (decarboxylating) | D-Malate + NAD+ → CO2 + NADH + Pyruvate | cytosol | 1.1.1.83 | ECSTECEH250_RS13330 and ECSTECEH250_RS13330 | -
succinate-semialdehyde dehydrogenase (NAD), reversible | H2O + NAD+ + Succinic semialdehyde ⇌ 2 H+ + NADH + Succinate | cytosol | 1.2.1.16, 1.2.1.24 | ECSTECEH250_RS14865 | -
succinate-semialdehyde dehydrogenase (NADP), reversible | H2O + NADP+ + Succinic semialdehyde ⇌ 2 H+ + NADPH + Succinate | cytosol | 1.2.1.16 | ECSTECEH250_RS09300 | -

Genes: ECSTECEH250_RS10620, ECSTECEH250_RS03060, ECSTECEH250_RS11230, ECSTECEH250_RS14080, ECSTECEH250_RS11225, ECSTECEH250_RS22060, ECSTECEH250_RS08930, ECSTECEH250_RS13330, ECSTECEH250_RS14865, ECSTECEH250_RS09300

Subsystem: Butanoate metabolism